One subsystem of SR (SysBioChalmers/EnzymeConstrained_humanModels), a genome-scale metabolic model of Homo sapiens: 134 reactions and 113 genes.

1. HMR_1080, EC 3.3.2.6, 3.4.11.6
   H2O + leukotriene A4 → leukotriene B4  (cytosol)
   Genes: LTA4H or RNPEP
   Evidence: PMID 6490615, 2995393

2. HMR_1100, EC 1.1.1.184
   leukotriene B4 + NAD+ → 12-keto-LTB4 + H+ + NADH  (cytosol)
   Genes: DHRS4 or CBR3
   Evidence: PMID 9862787, 11368003, 9799565

3. HMR_1119, EC 2.5.1.18
   12-keto-LTB4 + GSH ⇌ 12-oxo-c-LTB3  (cytosol)
   Genes: MGST1 or GSTO2 or GSTP1 or MGST2 or GSTZ1 or GSTM1 or MGST3 or GSTO1 or GSTM4 or GSTA4 or GSTK1 or GSTM2
   Evidence: PMID 8244977

4. HMR_1123, EC 1.1.1.184
   10,11-dihydro-12R-hydroxy-LTC4 + NADP+ ⇌ 12-oxo-c-LTB3 + H+ + NADPH  (cytosol)
   Genes: DHRS4 or CBR3
   Evidence: PMID 8244977

5. HMR_1228, EC 1.3.1.-
   12-keto-LTB4 + H+ + NADH → 10,11-dihydro-12-oxo-LTB4 + NAD+  (cytosol)
   Genes: PTGR1
   Evidence: PMID 9862787, 8244977

6. HMR_1231, EC 1.1.1.184
   10,11-dihydro-12-oxo-LTB4 + H+ + NADPH → 10,11-dihydro-LTB4 + NADP+  (cytosol)
   Genes: DHRS4 or CBR3
   Evidence: PMID 9862787, 8244977

7. HMR_1263, EC 6.2.1.3
   10,11-dihydro-LTB4-CoA + AMP + PPi ⇌ 10,11-dihydro-LTB4 + ATP + CoA  (cytosol)
   Genes: ACSL4 or ACSL3 or SLC27A2 or ACSL1 or ACSL5
   Evidence: PMID 9784915

8. Carbonyl Reductase (NADPH), EC 1.1.1.184
   10,11-dihydro-12-epi-LTB4 + NADP+ ⇌ 10,11-dihydro-12-oxo-LTB4 + H+ + NADPH  (cytosol)
   Genes: DHRS4 or CBR3

9. Leukotriene-C4 Synthase, EC 4.4.1.20
   GSH + leukotriene A4 → leukotriene C4  (cytosol)
   Genes: LTC4S
   Evidence: PMID 8052639, 7937884

10. HMR_4796, EC 2.3.2.2
   H2O + leukotriene C4 → glutamate + LTD4  (cytosol)
   Genes: GGT1 or GGT7
   Evidence: PMID 1968061

11. Gamma-Glutamyltransferase, EC 2.3.2.2
   H+ + leukotriene C4 → 5-L-gamma-glutamyl + LTD4  (extracellular)
   Genes: GGT1 or GGT7
   Evidence: PMID 6122208

12. HMR_1088, EC 2.3.1.-
   CoA + H+ + N-acetyl-LTE4 ⇌ acetyl-CoA + leukotriene E4  (cytosol)
   Genes: ZDHHC6 or HHAT or NAT14 or SH3GLB1 or ZDHHC8 or NAA10 or PORCN or PLA2G15 or ZDHHC2 or YKT6 or NAT9 or NAA40 or LPCAT3 or NAA50 or NAA60 or LPGAT1 or MBOAT7 or NAT10 or ZDHHC4 or ESCO1 or MBOAT2 or LIPT1 or LPCAT1 or ZDHHC7 or ZDHHC5 or ZDHHC12 or ZDHHC3 or ZDHHC16 or ESCO2 or MBOAT1 or LCLAT1 or NAA20 or ZDHHC24 or ZDHHC14 or ZDHHC21 or LPCAT4 or ZDHHC13 or ZDHHC20 or ZDHHC23 or ZDHHC17 or ZDHHC9 or ZDHHC11 or ZDHHC18 or NAA80
   Evidence: PMID 9870464, 9755286, 10833489, 9526099

13. HMR_1091, EC 2.3.1.-
   CoA + H+ + N-acetyl-LTE4 ⇌ acetyl-CoA + leukotriene E4  (nucleus)
   Genes: ZDHHC6 or HHAT or NAT14 or SH3GLB1 or ZDHHC8 or NAA10 or PORCN or PLA2G15 or ZDHHC2 or YKT6 or NAT9 or NAA40 or LPCAT3 or NAA50 or NAA60 or LPGAT1 or MBOAT7 or NAT10 or ZDHHC4 or ESCO1 or MBOAT2 or LIPT1 or LPCAT1 or ZDHHC7 or ZDHHC5 or ZDHHC12 or ZDHHC3 or ZDHHC16 or ESCO2 or MBOAT1 or LCLAT1 or NAA20 or ZDHHC24 or ZDHHC14 or ZDHHC21 or LPCAT4 or ZDHHC13 or ZDHHC20 or ZDHHC23 or ZDHHC17 or ZDHHC9 or ZDHHC11 or ZDHHC18 or NAA80
   Evidence: PMID 9870464, 9755286, 10833489, 9526099

14. HMR_1098, EC 1.1.1.-
   13,14-dihydro-15-oxo-lipoxin A4 + NADP+ ⇌ 15-oxo-lipoxin A4 + H+ + NADPH  (cytosol)
   Genes: HSD3B7 or HTATIP2 or RDH10 or CBR4 or CTBP1 or RDH13 or BDH2 or HSD11B1L or WWOX or AKR1C1 or ADH5 or HSD17B11 or HSD17B8 or RDH14
   Evidence: PMID 10837478

15. HMR_1097, EC 1.1.1.141
   15-oxo-lipoxin A4 + H+ + NADH ⇌ lipoxin A4 + NAD+  (cytosol)
   Genes: HPGD

16. HMR_1099, EC 1.1.1.141
   13,14-dihydro-15-oxo-lipoxin A4 + H+ + NADPH ⇌ 13,14-dihydro-lipoxin A4 + NADP+  (cytosol)
   Genes: HPGD

17. HMR_1101, EC 1.1.1.184
   leukotriene B4 + NAD+ → 12-keto-LTB4 + H+ + NADH  (mitochondria)
   Genes: DHRS4 or CBR3
   Evidence: PMID 9862787, 11368003, 9799565

18. HMR_1120, EC 2.5.1.18
   12-keto-LTB4 + GSH ⇌ 12-oxo-c-LTB3  (mitochondria)
   Genes: MGST1 or GSTO2 or GSTP1 or MGST2 or GSTZ1 or GSTM1 or MGST3 or GSTO1 or GSTM4 or GSTA4 or GSTK1 or GSTM2
   Evidence: PMID 8244977

19. HMR_1124, EC 1.1.1.184
   10,11-dihydro-12R-hydroxy-LTC4 + NADP+ ⇌ 12-oxo-c-LTB3 + H+ + NADPH  (mitochondria)
   Genes: DHRS4 or CBR3
   Evidence: PMID 8244977

20. Carbonyl Reductase (NADPH), EC 1.1.1.184
   leukotriene B4 + NADP+ → 12-keto-LTB4 + H+ + NADPH  (mitochondria)
   Genes: DHRS4 or CBR3
   Evidence: PMID 7929234, 1326548

21. HMR_1103, EC 1.1.1.184
   leukotriene B4 + NAD+ → 12-keto-LTB4 + H+ + NADH  (endoplasmic reticulum)
   Genes: DHRS4 or CBR3
   Evidence: PMID 9862787, 11368003, 9799565

22. HMR_1121, EC 2.5.1.18
   12-keto-LTB4 + GSH ⇌ 12-oxo-c-LTB3  (endoplasmic reticulum)
   Genes: MGST1 or GSTO2 or GSTP1 or MGST2 or GSTZ1 or GSTM1 or MGST3 or GSTO1 or GSTM4 or GSTA4 or GSTK1 or GSTM2
   Evidence: PMID 8244977

23. HMR_1105, EC 1.1.1.184
   leukotriene B4 + NADP+ → 12-keto-LTB4 + H+ + NADPH  (peroxisome)
   Genes: DHRS4 or CBR3
   Evidence: PMID 7929234, 1326548

24. HMR_1122, EC 2.5.1.18
   12-keto-LTB4 + GSH ⇌ 12-oxo-c-LTB3  (peroxisome)
   Genes: MGST1 or GSTO2 or GSTP1 or MGST2 or GSTZ1 or GSTM1 or MGST3 or GSTO1 or GSTM4 or GSTA4 or GSTK1 or GSTM2
   Evidence: PMID 8244977

25. HMR_1125, EC 1.1.1.184
   10,11-dihydro-12R-hydroxy-LTC4 + NADP+ ⇌ 12-oxo-c-LTB3 + H+ + NADPH  (peroxisome)
   Genes: DHRS4 or CBR3
   Evidence: PMID 8244977

26. HMR_1106, EC 1.1.1.184
   leukotriene B4 + NAD+ → 12-keto-LTB4 + H+ + NADH  (peroxisome)
   Genes: DHRS4 or CBR3
   Evidence: PMID 9862787, 11368003, 9799565

27. HMR_1116, EC 1.1.1.184
   12-oxo-10,11-dihydro-20-COOH-LTB4 + NADP+ ⇌ 12-oxo-20-carboxy-LTB4 + H+ + NADPH  (cytosol)
   Genes: DHRS4 or CBR3
   Evidence: PMID 8244977, 9862787

28. HMR_1117, EC 1.1.1.184
   12-oxo-10,11-dihydro-20-COOH-LTB4 + NADP+ ⇌ 12-oxo-20-carboxy-LTB4 + H+ + NADPH  (endoplasmic reticulum)
   Genes: DHRS4 or CBR3
   Evidence: PMID 8244977, 9862787

29. Alcohol Dehydrogenase, EC 1.1.1.1
   20-OH-LTB4 + NAD+ ⇌ 20-oxo-LTB4 + H+ + NADH  (cytosol)
   Genes: ADH5
   Evidence: PMID 9862787, 11368003, 9799565

30. HMR_1132, EC 1.2.1.3
   20-COOH-LTB4 + 2 H+ + NADH ⇌ 20-oxo-LTB4 + H2O + NAD+  (cytosol)
   Genes: ALDH3A2 or ALDH1B1 or ALDH9A1
   Evidence: PMID 9799565, 9862787, 11368003

31. HMR_1130, EC 1.1.1.1
   20-OH-LTB4 + NAD+ ⇌ 20-oxo-LTB4 + H+ + NADH  (mitochondria)
   Genes: ADH5
   Evidence: PMID 9862787, 11368003, 9799565

32. HMR_1133, EC 1.2.1.3
   20-COOH-LTB4 + 2 H+ + NADH ⇌ 20-oxo-LTB4 + H2O + NAD+  (mitochondria)
   Genes: ALDH3A2 or ALDH1B1 or ALDH9A1
   Evidence: PMID 9799565, 9862787, 11368003

33. HMR_1131, EC 1.1.1.1
   20-OH-LTB4 + NAD+ ⇌ 20-oxo-LTB4 + H+ + NADH  (endoplasmic reticulum)
   Genes: ADH5
   Evidence: PMID 9862787, 11368003, 9799565

34. HMR_1134, EC 1.2.1.3
   20-COOH-LTB4 + 2 H+ + NADH ⇌ 20-oxo-LTB4 + H2O + NAD+  (endoplasmic reticulum)
   Genes: ALDH3A2 or ALDH1B1 or ALDH9A1
   Evidence: PMID 9799565, 9862787, 11368003

35. HMR_1146, EC 1.1.1.184
   5-oxo-6-trans-LTB4 + H+ + NADPH ⇌ 6-trans-LTB4 + NADP+  (cytosol)
   Genes: DHRS4 or CBR3
   Evidence: PMID 9694844

36. HMR_1147, EC 1.1.1.184
   5-oxo-6-trans-LTB4 + H+ + NADPH ⇌ 6-trans-LTB4 + NADP+  (mitochondria)
   Genes: DHRS4 or CBR3
   Evidence: PMID 9694844

37. HMR_1148, EC 1.1.1.184
   5-oxo-6-trans-LTB4 + H+ + NADPH ⇌ 6-trans-LTB4 + NADP+  (peroxisome)
   Genes: DHRS4 or CBR3
   Evidence: PMID 9694844

38. HMR_1149
   5-oxo-6-trans-LTB4 + H+ + NADPH ⇌ 6,7-dihydro-5-oxo-LTB4 + NADP+  (cytosol)
   Genes: CYP2D6 or CYP3A5 or CYP2E1 or CYP2J2 or CYP1B1

39. HMR_1153, EC 1.14.14.1
   6,7-dihydro-5-oxo-LTB4 + H+ + NADPH ⇌ 6,7-dihydro-LTB4 + NADP+  (cytosol)
   Genes: CYP2D6 or CYP3A5 or CYP2E1 or CYP2J2 or CYP1B1
   Evidence: PMID 9694844

40. HMR_1157, EC 6.2.1.3
   5-oxo-12(R)-hydroxy-eicosa-(8E,10E,14Z)-trienoyl-CoA + AMP + PPi ⇌ 6,7-dihydro-5-oxo-LTB4 + ATP + CoA  (cytosol)
   Genes: ACSL4 or ACSL3 or SLC27A2 or ACSL1 or ACSL5
   Evidence: PMID 9784915

41. HMR_1150
   5-oxo-6-trans-LTB4 + H+ + NADPH ⇌ 6,7-dihydro-5-oxo-LTB4 + NADP+  (mitochondria)
   Genes: CYP2D6 or CYP3A5 or CYP2E1 or CYP2J2 or CYP1B1

42. HMR_1154, EC 1.14.14.1
   6,7-dihydro-5-oxo-LTB4 + H+ + NADPH ⇌ 6,7-dihydro-LTB4 + NADP+  (mitochondria)
   Genes: CYP2D6 or CYP3A5 or CYP2E1 or CYP2J2 or CYP1B1
   Evidence: PMID 9694844

43. HMR_1158, EC 6.2.1.3
   5-oxo-12(R)-hydroxy-eicosa-(8E,10E,14Z)-trienoyl-CoA + AMP + PPi ⇌ 6,7-dihydro-5-oxo-LTB4 + ATP + CoA  (mitochondria)
   Genes: ACSL4 or ACSL3 or SLC27A2 or ACSL1 or ACSL5
   Evidence: PMID 9784915

44. HMR_1151
   5-oxo-6-trans-LTB4 + H+ + NADPH ⇌ 6,7-dihydro-5-oxo-LTB4 + NADP+  (endoplasmic reticulum)
   Genes: CYP2D6 or CYP3A5 or CYP2E1 or CYP2J2 or CYP1B1

45. HMR_1155, EC 1.14.14.1
   6,7-dihydro-5-oxo-LTB4 + H+ + NADPH ⇌ 6,7-dihydro-LTB4 + NADP+  (endoplasmic reticulum)
   Genes: CYP2D6 or CYP3A5 or CYP2E1 or CYP2J2 or CYP1B1
   Evidence: PMID 9694844

46. HMR_1159, EC 6.2.1.3
   5-oxo-12(R)-hydroxy-eicosa-(8E,10E,14Z)-trienoyl-CoA + AMP + PPi ⇌ 6,7-dihydro-5-oxo-LTB4 + ATP + CoA  (endoplasmic reticulum)
   Genes: ACSL4 or ACSL3 or SLC27A2 or ACSL1 or ACSL5
   Evidence: PMID 9784915

47. HMR_1152
   5-oxo-6-trans-LTB4 + H+ + NADPH ⇌ 6,7-dihydro-5-oxo-LTB4 + NADP+  (peroxisome)
   Genes: CYP2D6 or CYP3A5 or CYP2E1 or CYP2J2 or CYP1B1

48. HMR_1156, EC 1.14.14.1
   6,7-dihydro-5-oxo-LTB4 + H+ + NADPH ⇌ 6,7-dihydro-LTB4 + NADP+  (peroxisome)
   Genes: CYP2D6 or CYP3A5 or CYP2E1 or CYP2J2 or CYP1B1
   Evidence: PMID 9694844

49. HMR_1160, EC 6.2.1.3
   5-oxo-12(R)-hydroxy-eicosa-(8E,10E,14Z)-trienoyl-CoA + AMP + PPi ⇌ 6,7-dihydro-5-oxo-LTB4 + ATP + CoA  (peroxisome)
   Genes: ACSL4 or ACSL3 or SLC27A2 or ACSL1 or ACSL5
   Evidence: PMID 9784915

50. HMR_1161, EC 1.3.3.6
   5-oxo-12(R)-hydroxy-eicosa-(8E,10E,14Z)-trienoyl-CoA + O2 → 5-oxo-12(R)-hydroxy-eicosa-(2E,8E,10E,14Z)-tetraenoyl-CoA + H2O2  (mitochondria)
   Genes: ACOX3 or ACOX1
   Evidence: PMID 7649996

51. HMR_1163, EC 4.2.1.17
   5-oxo-12(R)-hydroxy-eicosa-(2E,8E,10E,14Z)-tetraenoyl-CoA + H2O → 3(S),12(R)-dihydroxy-5-oxo-eicosa-(8E,10E,14Z)-trienoyl-CoA  (mitochondria)
   Genes: HADHA and EHHADH and ECHS1
   Evidence: PMID 7649996

52. HMR_1165, EC 1.1.1.35, 1.1.1.211
   3(S),12(R)-dihydroxy-5-oxo-eicosa-(8E,10E,14Z)-trienoyl-CoA + NAD+ → 3,5-dioxo-12(R)-hydroxy-eicosa-(8E,10E,14Z)-trienoyl-CoA + H+ + NADH  (mitochondria)
   Genes: HSD17B10 and HADHA and HADH
   Evidence: PMID 7649996

53. HMR_1167, EC 2.3.1.16, 1.1.1.211
   3,5-dioxo-12(R)-hydroxy-eicosa-(8E,10E,14Z)-trienoyl-CoA + CoA → 3-oxo-10(R)-hydroxy-octadeca-(6E,8E,12Z)-trienoyl-CoA + acetyl-CoA  (mitochondria)
   Genes: HADHA and HADHB and ACAA2
   Evidence: PMID 7649996

54. HMR_1170, EC 3.1.2.2
   3-oxo-10(R)-hydroxy-octadeca-(6E,8E,12Z)-trienoyl-CoA + H2O → 3-oxo-10(R)-hydroxy-octadeca-(6E,8E,12Z)-trienoate + CoA + H+  (mitochondria)
   Genes: ACOT7 or ACOT2 or ACOT1
   Evidence: PMID 11673457

55. HMR_1162, EC 1.3.3.6
   5-oxo-12(R)-hydroxy-eicosa-(8E,10E,14Z)-trienoyl-CoA + O2 → 5-oxo-12(R)-hydroxy-eicosa-(2E,8E,10E,14Z)-tetraenoyl-CoA + H2O2  (peroxisome)
   Genes: ACOX3 or ACOX1
   Evidence: PMID 7649996

56. HMR_1164, EC 4.2.1.17
   5-oxo-12(R)-hydroxy-eicosa-(2E,8E,10E,14Z)-tetraenoyl-CoA + H2O → 3(S),12(R)-dihydroxy-5-oxo-eicosa-(8E,10E,14Z)-trienoyl-CoA  (peroxisome)
   Genes: HADHA and EHHADH and ECI1 and ECI2
   Evidence: PMID 7649996

57. HMR_1166, EC 1.1.1.35, 1.1.1.211
   3(S),12(R)-dihydroxy-5-oxo-eicosa-(8E,10E,14Z)-trienoyl-CoA + NAD+ → 3,5-dioxo-12(R)-hydroxy-eicosa-(8E,10E,14Z)-trienoyl-CoA + H+ + NADH  (peroxisome)
   Genes: ACAA1 and EHHADH and HSD17B4
   Evidence: PMID 7649996

58. HMR_1168, EC 2.3.1.16
   3,5-dioxo-12(R)-hydroxy-eicosa-(8E,10E,14Z)-trienoyl-CoA + CoA → 3-oxo-10(R)-hydroxy-octadeca-(6E,8E,12Z)-trienoyl-CoA + acetyl-CoA  (peroxisome)
   Genes: ACAA1 and MYO5B
   Evidence: PMID 7649996

59. HMR_1171, EC 3.1.2.2
   3-oxo-10(R)-hydroxy-octadeca-(6E,8E,12Z)-trienoyl-CoA + H2O → 3-oxo-10(R)-hydroxy-octadeca-(6E,8E,12Z)-trienoate + CoA + H+  (peroxisome)
   Genes: ACOT7 or ACOT2 or ACOT1
   Evidence: PMID 11673457

60. HMR_1190, EC 1.1.1.184
   5-oxo-(6E)-12-epi-LTB4 + H+ + NADPH ⇌ 6-trans-12-epi-LTB4 + NADP+  (cytosol)
   Genes: DHRS4 or CBR3
   Evidence: PMID 9694844

61. HMR_1191, EC 1.1.1.184
   5-oxo-(6E)-12-epi-LTB4 + H+ + NADPH ⇌ 6-trans-12-epi-LTB4 + NADP+  (mitochondria)
   Genes: DHRS4 or CBR3
   Evidence: PMID 9694844

62. HMR_1192, EC 1.1.1.184
   5-oxo-(6E)-12-epi-LTB4 + H+ + NADPH ⇌ 6-trans-12-epi-LTB4 + NADP+  (peroxisome)
   Genes: DHRS4 or CBR3
   Evidence: PMID 9694844

63. HMR_1193, EC 1.14.14.1
   5-oxo-(6E)-12-epi-LTB4 + H+ + NADPH ⇌ 6,7-dihydro-5-oxo-12-epi-LTB4 + NADP+  (cytosol)
   Genes: CYP2D6 or CYP3A5 or CYP2E1 or CYP2J2 or CYP1B1
   Evidence: PMID 9694844

64. HMR_1200, EC 6.2.1.3
   5-oxo-12(S)-hydroxy-eicosa-(8E,10E,14Z)-trienoyl-CoA + AMP + PPi ⇌ 6,7-dihydro-5-oxo-12-epi-LTB4 + ATP + CoA  (cytosol)
   Genes: ACSL4 or ACSL3 or SLC27A2 or ACSL1 or ACSL5
   Evidence: PMID 9784915

65. HMR_1194, EC 1.14.14.1
   5-oxo-(6E)-12-epi-LTB4 + H+ + NADPH ⇌ 6,7-dihydro-5-oxo-12-epi-LTB4 + NADP+  (mitochondria)
   Genes: CYP2D6 or CYP3A5 or CYP2E1 or CYP2J2 or CYP1B1
   Evidence: PMID 9694844

66. HMR_1201, EC 6.2.1.3
   5-oxo-12(S)-hydroxy-eicosa-(8E,10E,14Z)-trienoyl-CoA + AMP + PPi ⇌ 6,7-dihydro-5-oxo-12-epi-LTB4 + ATP + CoA  (mitochondria)
   Genes: ACSL4 or ACSL3 or SLC27A2 or ACSL1 or ACSL5
   Evidence: PMID 9784915

67. HMR_1195, EC 1.14.14.1
   5-oxo-(6E)-12-epi-LTB4 + H+ + NADPH ⇌ 6,7-dihydro-5-oxo-12-epi-LTB4 + NADP+  (endoplasmic reticulum)
   Genes: CYP2D6 or CYP3A5 or CYP2E1 or CYP2J2 or CYP1B1
   Evidence: PMID 9694844

68. HMR_1202, EC 6.2.1.3
   5-oxo-12(S)-hydroxy-eicosa-(8E,10E,14Z)-trienoyl-CoA + AMP + PPi ⇌ 6,7-dihydro-5-oxo-12-epi-LTB4 + ATP + CoA  (endoplasmic reticulum)
   Genes: ACSL4 or ACSL3 or SLC27A2 or ACSL1 or ACSL5
   Evidence: PMID 9784915

69. HMR_1196, EC 1.14.14.1
   5-oxo-(6E)-12-epi-LTB4 + H+ + NADPH ⇌ 6,7-dihydro-5-oxo-12-epi-LTB4 + NADP+  (peroxisome)
   Genes: CYP2D6 or CYP3A5 or CYP2E1 or CYP2J2 or CYP1B1
   Evidence: PMID 9694844

70. HMR_1203, EC 6.2.1.3
   5-oxo-12(S)-hydroxy-eicosa-(8E,10E,14Z)-trienoyl-CoA + AMP + PPi ⇌ 6,7-dihydro-5-oxo-12-epi-LTB4 + ATP + CoA  (peroxisome)
   Genes: ACSL4 or ACSL3 or SLC27A2 or ACSL1 or ACSL5
   Evidence: PMID 9784915

71. HMR_1204, EC 1.3.3.6
   5-oxo-12(S)-hydroxy-eicosa-(8E,10E,14Z)-trienoyl-CoA + O2 → 5-oxo-12(S)-hydroxy-eicosa-(2E,8E,10E,14Z)-tetraenoyl-CoA + H2O2  (mitochondria)
   Genes: ACOX3 or ACOX1
   Evidence: PMID 7649996

72. HMR_1206, EC 4.2.1.17
   5-oxo-12(S)-hydroxy-eicosa-(2E,8E,10E,14Z)-tetraenoyl-CoA + H2O → 3(S),12(S)-dihydroxy-5-oxo-eicosa-(8E,10E,14Z)-trienoyl-CoA  (mitochondria)
   Genes: HADHA and EHHADH and ECHS1
   Evidence: PMID 7649996

73. HMR_1208, EC 1.1.1.35, 1.1.1.211
   3(S),12(S)-dihydroxy-5-oxo-eicosa-(8E,10E,14Z)-trienoyl-CoA + NAD+ → 3,5-dioxo-12(S)-hydroxy-eicosa-(8E,10E,14Z)-trienoyl-CoA + H+ + NADH  (mitochondria)
   Genes: HSD17B10 and HADHA and HADH
   Evidence: PMID 7649996

74. HMR_1210, EC 2.3.1.16, 1.1.1.211
   3,5-dioxo-12(S)-hydroxy-eicosa-(8E,10E,14Z)-trienoyl-CoA + CoA → 3-oxo-10(S)-hydroxy-octadeca-(6E,8E,12Z)-trienoyl-CoA + acetyl-CoA  (mitochondria)
   Genes: HADHA and HADHB and ACAA2
   Evidence: PMID 7649996

75. HMR_1212, EC 3.1.2.2
   3-oxo-10(S)-hydroxy-octadeca-(6E,8E,12Z)-trienoyl-CoA + H2O → 3-oxo-10(S)-hydroxy-octadeca-(6E,8E,12Z)-trienoate + CoA + H+  (mitochondria)
   Genes: ACOT7 or ACOT2 or ACOT1
   Evidence: PMID 11673457

76. HMR_1205, EC 1.3.3.6
   5-oxo-12(S)-hydroxy-eicosa-(8E,10E,14Z)-trienoyl-CoA + O2 → 5-oxo-12(S)-hydroxy-eicosa-(2E,8E,10E,14Z)-tetraenoyl-CoA + H2O2  (peroxisome)
   Genes: ACOX3 or ACOX1
   Evidence: PMID 7649996

77. HMR_1207, EC 4.2.1.17
   5-oxo-12(S)-hydroxy-eicosa-(2E,8E,10E,14Z)-tetraenoyl-CoA + H2O → 3(S),12(S)-dihydroxy-5-oxo-eicosa-(8E,10E,14Z)-trienoyl-CoA  (peroxisome)
   Genes: HADHA and EHHADH and ECI1 and ECI2
   Evidence: PMID 7649996

78. HMR_1209, EC 1.1.1.35, 1.1.1.211
   3(S),12(S)-dihydroxy-5-oxo-eicosa-(8E,10E,14Z)-trienoyl-CoA + NAD+ → 3,5-dioxo-12(S)-hydroxy-eicosa-(8E,10E,14Z)-trienoyl-CoA + H+ + NADH  (peroxisome)
   Genes: ACAA1 and EHHADH and HSD17B4
   Evidence: PMID 7649996

79. HMR_1211, EC 2.3.1.16
   3,5-dioxo-12(S)-hydroxy-eicosa-(8E,10E,14Z)-trienoyl-CoA + CoA → 3-oxo-10(S)-hydroxy-octadeca-(6E,8E,12Z)-trienoyl-CoA + acetyl-CoA  (peroxisome)
   Genes: ACAA1 and MYO5B
   Evidence: PMID 7649996

80. HMR_1213, EC 3.1.2.2
   3-oxo-10(S)-hydroxy-octadeca-(6E,8E,12Z)-trienoyl-CoA + H2O → 3-oxo-10(S)-hydroxy-octadeca-(6E,8E,12Z)-trienoate + CoA + H+  (peroxisome)
   Genes: ACOT7 or ACOT2 or ACOT1
   Evidence: PMID 11673457

81. HMR_1236, EC 1.14.13.30
   20-OH-10,11-dihydro-LTB4 + H+ + NADPH + O2 → 10,11-dihydro-20-dihydroxy-LTB4 + H2O + NADP+  (cytosol)
   Genes: CYP4F11
   Evidence: PMID 9862787, 8244977

82. HMR_1238, EC 1.14.13.30
   10,11-dihydro-20-dihydroxy-LTB4 + H+ + NADPH + O2 → 10,11-dihydro-20-trihydroxy-LTB4 + H2O + NADP+  (cytosol)
   Genes: CYP4F11
   Evidence: PMID 9862787, 8244977

83. HMR_1241
   10,11-dihydro-20-trihydroxy-LTB4 ⇌ 20-COOH-10,11-dihydro-LTB4 + H+ + H2O  (cytosol)

84. HMR_1244, EC 1.1.1.184
   20-COOH-10,11-dihydro-LTB4 + NADP+ → 20-COOH-LTB4 + H+ + NADPH  (cytosol)
   Genes: DHRS4 or CBR3
   Evidence: PMID 9862787, 8847485

85. HMR_1248, EC 6.2.1.3
   20-COOH-LTB4 + ATP + CoA ⇌ 20-CoA-20-oxo-LTB4 + AMP + PPi  (cytosol)
   Genes: ACSL4 or ACSL3 or SLC27A2 or ACSL1 or ACSL5
   Evidence: PMID 9784915

86. HMR_1245, EC 1.1.1.184
   20-COOH-10,11-dihydro-LTB4 + NADP+ → 20-COOH-LTB4 + H+ + NADPH  (mitochondria)
   Genes: DHRS4 or CBR3
   Evidence: PMID 9862787, 8847485

87. HMR_1249, EC 6.2.1.3
   20-COOH-LTB4 + ATP + CoA ⇌ 20-CoA-20-oxo-LTB4 + AMP + PPi  (mitochondria)
   Genes: ACSL4 or ACSL3 or SLC27A2 or ACSL1 or ACSL5
   Evidence: PMID 9784915

88. HMR_1253, EC 1.3.3.6
   20-CoA-20-oxo-LTB4 + O2 → (18E)-20-oxo-20-CoA-LTB4 + H2O2  (mitochondria)
   Genes: ACOX3 or ACOX1
   Evidence: PMID 12054595

89. HMR_1255, EC 4.2.1.17
   (18E)-20-oxo-20-CoA-LTB4 + H2O → 20-CoA-20-oxo-18r-hydroxy-LTB4  (mitochondria)
   Genes: HADHA and EHHADH and ECHS1
   Evidence: PMID 12054595

90. HMR_1257, EC 1.1.1.35, 1.1.1.211
   20-CoA-20-oxo-18r-hydroxy-LTB4 + NAD+ → 18,20-dioxo-20-CoA-LTB4 + H+ + NADH  (mitochondria)
   Genes: HSD17B10 and HADHA and HADH
   Evidence: PMID 12054595

91. HMR_1259, EC 2.3.1.16, 1.1.1.211
   18,20-dioxo-20-CoA-LTB4 + CoA → 18-CoA-18-oxo-dinor-LTB4 + acetyl-CoA  (mitochondria)
   Genes: HADHA and HADHB and ACAA2
   Evidence: PMID 12054595

92. HMR_1261, EC 3.1.2.2
   18-CoA-18-oxo-dinor-LTB4 + H2O → CoA + H+ + omega-carboxy-trinor-LTB4  (mitochondria)
   Genes: ACOT7 or ACOT2 or ACOT1
   Evidence: PMID 11673457

93. HMR_1246, EC 1.1.1.184
   20-COOH-10,11-dihydro-LTB4 + NADP+ → 20-COOH-LTB4 + H+ + NADPH  (peroxisome)
   Genes: DHRS4 or CBR3
   Evidence: PMID 9862787, 8847485

94. HMR_1251, EC 6.2.1.3
   20-COOH-LTB4 + ATP + CoA ⇌ 20-CoA-20-oxo-LTB4 + AMP + PPi  (peroxisome)
   Genes: ACSL4 or ACSL3 or SLC27A2 or ACSL1 or ACSL5
   Evidence: PMID 9784915

95. HMR_1254, EC 1.3.3.6
   20-CoA-20-oxo-LTB4 + O2 → (18E)-20-oxo-20-CoA-LTB4 + H2O2  (peroxisome)
   Genes: ACOX3 or ACOX1
   Evidence: PMID 12054595

96. HMR_1256, EC 4.2.1.17
   (18E)-20-oxo-20-CoA-LTB4 + H2O → 20-CoA-20-oxo-18r-hydroxy-LTB4  (peroxisome)
   Genes: HADHA and EHHADH and ECI1 and ECI2
   Evidence: PMID 12054595

97. HMR_1258, EC 1.1.1.35, 1.1.1.211
   20-CoA-20-oxo-18r-hydroxy-LTB4 + NAD+ → 18,20-dioxo-20-CoA-LTB4 + H+ + NADH  (peroxisome)
   Genes: ACAA1 and EHHADH and HSD17B4
   Evidence: PMID 12054595

98. HMR_1260, EC 2.3.1.16
   18,20-dioxo-20-CoA-LTB4 + CoA → 18-CoA-18-oxo-dinor-LTB4 + acetyl-CoA  (peroxisome)
   Genes: ACAA1 and MYO5B
   Evidence: PMID 12054595

99. HMR_1262, EC 3.1.2.2
   18-CoA-18-oxo-dinor-LTB4 + H2O → CoA + H+ + omega-carboxy-trinor-LTB4  (peroxisome)
   Genes: ACOT7 or ACOT2 or ACOT1
   Evidence: PMID 11673457

100. HMR_1250, EC 6.2.1.3
   20-COOH-LTB4 + ATP + CoA ⇌ 20-CoA-20-oxo-LTB4 + AMP + PPi  (endoplasmic reticulum)
   Genes: ACSL4 or ACSL3 or SLC27A2 or ACSL1 or ACSL5
   Evidence: PMID 9784915

101. HMR_1264, EC 6.2.1.3
   10,11-dihydro-LTB4-CoA + AMP + PPi ⇌ 10,11-dihydro-LTB4 + ATP + CoA  (mitochondria)
   Genes: ACSL4 or ACSL3 or SLC27A2 or ACSL1 or ACSL5
   Evidence: PMID 9784915

102. HMR_1265, EC 6.2.1.3
   10,11-dihydro-LTB4-CoA + AMP + PPi ⇌ 10,11-dihydro-LTB4 + ATP + CoA  (endoplasmic reticulum)
   Genes: ACSL4 or ACSL3 or SLC27A2 or ACSL1 or ACSL5
   Evidence: PMID 9784915

103. HMR_1266, EC 6.2.1.3
   10,11-dihydro-LTB4-CoA + AMP + PPi ⇌ 10,11-dihydro-LTB4 + ATP + CoA  (peroxisome)
   Genes: ACSL4 or ACSL3 or SLC27A2 or ACSL1 or ACSL5
   Evidence: PMID 9784915

104. HMR_1270, EC 1.3.3.6
   10,11-dihydro-LTB4-CoA + O2 → 5(S),12(R)-dihydroxy-eicosa-2,8-trans-6,14-cis-tetraenoyl-CoA + H2O2  (mitochondria)
   Genes: ACOX3 or ACOX1
   Evidence: PMID 11368003, 9862787

105. HMR_1272, EC 4.2.1.17
   5(S),12(R)-dihydroxy-eicosa-2,8-trans-6,14-cis-tetraenoyl-CoA + H2O → 3(S),5(S),12(R)-trihydroxy-eicosa-8-trans-6,14-cis-trienoyl-CoA  (mitochondria)
   Genes: HADHA and EHHADH and ECHS1
   Evidence: PMID 11368003, 9862787

106. HMR_1274, EC 1.1.1.35, 1.1.1.211
   3(S),5(S),12(R)-trihydroxy-eicosa-8-trans-6,14-cis-trienoyl-CoA + NAD+ → 3-oxo-5(S),12(R)-dihydroxy-eicosa-8-trans-6,14-cis-trienoyl-CoA + H+ + NADH  (mitochondria)
   Genes: HSD17B10 and HADHA and HADH
   Evidence: PMID 11368003, 9862787

107. HMR_1276, EC 2.3.1.16, 1.1.1.211
   3-oxo-5(S),12(R)-dihydroxy-eicosa-8-trans-6,14-cis-trienoyl-CoA + CoA → 3(S),10(R)-OH-octadeca-6-trans-4,12-cis-trienoyl-CoA + acetyl-CoA  (mitochondria)
   Genes: HADHA and HADHB and ACAA2
   Evidence: PMID 9862787, 11368003

108. HMR_1278, EC 3.1.2.2
   3(S),10(R)-OH-octadeca-6-trans-4,12-cis-trienoyl-CoA + H2O → 3(S),10(R)-OH-octadeca-6-trans-4,12-cis-trienoate + CoA + H+  (mitochondria)
   Genes: ACOT7 or ACOT2 or ACOT1
   Evidence: PMID 11673457

109. HMR_1271, EC 1.3.3.6
   10,11-dihydro-LTB4-CoA + O2 → 5(S),12(R)-dihydroxy-eicosa-2,8-trans-6,14-cis-tetraenoyl-CoA + H2O2  (peroxisome)
   Genes: ACOX3 or ACOX1
   Evidence: PMID 11368003, 9862787

110. HMR_1273, EC 4.2.1.17
   5(S),12(R)-dihydroxy-eicosa-2,8-trans-6,14-cis-tetraenoyl-CoA + H2O → 3(S),5(S),12(R)-trihydroxy-eicosa-8-trans-6,14-cis-trienoyl-CoA  (peroxisome)
   Genes: HADHA and EHHADH and ECI1 and ECI2
   Evidence: PMID 11368003, 9862787

111. HMR_1275, EC 1.1.1.35, 1.1.1.211
   3(S),5(S),12(R)-trihydroxy-eicosa-8-trans-6,14-cis-trienoyl-CoA + NAD+ → 3-oxo-5(S),12(R)-dihydroxy-eicosa-8-trans-6,14-cis-trienoyl-CoA + H+ + NADH  (peroxisome)
   Genes: ACAA1 and EHHADH and HSD17B4
   Evidence: PMID 11368003, 9862787

112. HMR_1277, EC 2.3.1.16
   3-oxo-5(S),12(R)-dihydroxy-eicosa-8-trans-6,14-cis-trienoyl-CoA + CoA → 3(S),10(R)-OH-octadeca-6-trans-4,12-cis-trienoyl-CoA + acetyl-CoA  (peroxisome)
   Genes: ACAA1 and MYO5B
   Evidence: PMID 9862787, 11368003

113. HMR_1279, EC 3.1.2.2
   3(S),10(R)-OH-octadeca-6-trans-4,12-cis-trienoyl-CoA + H2O → 3(S),10(R)-OH-octadeca-6-trans-4,12-cis-trienoate + CoA + H+  (peroxisome)
   Genes: ACOT7 or ACOT2 or ACOT1
   Evidence: PMID 11673457

114. HMR_1281, EC 1.1.1.184
   10,11-dihydro-12-epi-LTB4 + NADP+ ⇌ 10,11-dihydro-12-oxo-LTB4 + H+ + NADPH  (mitochondria)
   Genes: DHRS4 or CBR3

115. HMR_1232, EC 1.1.1.184
   10,11-dihydro-12-oxo-LTB4 + H+ + NADPH → 10,11-dihydro-LTB4 + NADP+  (mitochondria)
   Genes: DHRS4 or CBR3
   Evidence: PMID 9862787, 8244977

116. HMR_1282, EC 1.1.1.184
   10,11-dihydro-12-epi-LTB4 + NADP+ ⇌ 10,11-dihydro-12-oxo-LTB4 + H+ + NADPH  (peroxisome)
   Genes: DHRS4 or CBR3

117. HMR_1233, EC 1.1.1.184
   10,11-dihydro-12-oxo-LTB4 + H+ + NADPH → 10,11-dihydro-LTB4 + NADP+  (peroxisome)
   Genes: DHRS4 or CBR3
   Evidence: PMID 9862787, 8244977

118. HMR_1287, EC 1.14.13.34
   H+ + leukotriene E4 + NADPH + O2 → 20-hydroxy-LTE4 + H2O + NADP+  (peroxisome)
   Evidence: PMID 12054595

119. HMR_1288, EC 1.1.1.1
   20-hydroxy-LTE4 + NAD+ → 20-oxo-LTE4 + H+ + NADH  (peroxisome)
   Genes: ADH5
   Evidence: PMID 12054595

120. HMR_1289, EC 1.2.1.3
   20-oxo-LTE4 + H2O + NAD+ → 20-COOH-LTE4 + 2 H+ + NADH  (peroxisome)
   Genes: ALDH3A2 or ALDH1B1 or ALDH9A1
   Evidence: PMID 12054595

121. HMR_1290, EC 6.2.1.3
   20-COOH-LTE4-CoA + AMP + PPi ⇌ 20-COOH-LTE4 + ATP + CoA  (peroxisome)
   Genes: ACSL4 or ACSL3 or SLC27A2 or ACSL1 or ACSL5
   Evidence: PMID 9784915

122. HMR_1291, EC 1.3.3.6
   20-COOH-LTE4-CoA + O2 → (18E)-20-oxo-20-CoA-LTE4 + H2O2  (peroxisome)
   Genes: ACOX3 or ACOX1
   Evidence: PMID 12054595

123. HMR_1292, EC 4.2.1.17
   (18E)-20-oxo-20-CoA-LTE4 + H2O → 18(R)-hydroxy-20-oxo-20-CoA-LTE4  (peroxisome)
   Genes: HADHA and EHHADH and ECI1 and ECI2
   Evidence: PMID 12054595

124. HMR_1293, EC 1.1.1.35, 1.1.1.211
   18(R)-hydroxy-20-oxo-20-CoA-LTE4 + NAD+ → 20-COOH-18-oxo-LTE4-CoA + H+ + NADH  (peroxisome)
   Genes: ACAA1 and EHHADH and HSD17B4
   Evidence: PMID 12054595

125. HMR_1294, EC 2.3.1.16
   20-COOH-18-oxo-LTE4-CoA + CoA → acetyl-CoA + omega-COOH-dinor-LTE4-CoA  (peroxisome)
   Genes: ACAA1 and MYO5B
   Evidence: PMID 12054595

126. HMR_1295, EC 3.1.2.2
   18-COOH-LTE4 + CoA + H+ ⇌ H2O + omega-COOH-dinor-LTE4-CoA  (peroxisome)
   Genes: ACOT7 or ACOT2 or ACOT1
   Evidence: PMID 11673457

127. HMR_1296, EC 1.3.3.6
   O2 + omega-COOH-dinor-LTE4-CoA → 18-COOH-(16E)-dinor-LTE5-CoA + H2O2  (peroxisome)
   Genes: ACAA1 or ACOX3 or ACOX1 or ACOX2
   Evidence: PMID 12054595

128. HMR_1297, EC 1.3.1.34
   18-COOH-(15E)-dinor-LTE4-CoA + NADP+ ⇌ 18-COOH-(16E)-dinor-LTE5-CoA + H+ + NADPH  (peroxisome)
   Genes: DECR1 or DECR2
   Evidence: PMID 12054595

129. HMR_1298, EC 5.3.3.8
   16e-18-oxo-18-CoA-dinor-LTE4 ⇌ 18-COOH-(15E)-dinor-LTE4-CoA  (peroxisome)
   Genes: HADHA and EHHADH and ECI1 and ECI2
   Evidence: PMID 12054595

130. HMR_1299, EC 4.2.1.17
   16e-18-oxo-18-CoA-dinor-LTE4 + H2O → 16(S)-hydroxy-18-oxo-18-CoA-LTE4  (peroxisome)
   Genes: HADHA and EHHADH and ECI1 and ECI2
   Evidence: PMID 12054595

131. HMR_1300, EC 1.1.1.35, 1.1.1.211
   16(S)-hydroxy-18-oxo-18-CoA-LTE4 + NAD+ → 16,18-oxo-18-CoA-dinor-LTE4 + H+ + NADH  (peroxisome)
   Genes: ACAA1 and EHHADH and HSD17B4
   Evidence: PMID 12054595

132. HMR_1301, EC 2.3.1.16
   16e-18-oxo-18-CoA-dinor-LTE4 + CoA + H2O → acetyl-CoA + 5 H+ + omega-COOH-tetranor-LTE3-CoA  (peroxisome)
   Genes: ACAA1 and MYO5B

133. HMR_1303, EC 1.3.3.6
   3 H+ + O2 + omega-COOH-tetranor-LTE3-CoA → (13E)-tetranor-16-oxo-16-CoA-LTE4 + H2O2  (peroxisome)
   Genes: ACOX3 or ACOX1

134. HMR_1304, EC 3.1.2.2
   (13E)-tetranor-16-oxo-16-CoA-LTE4 + H2O → (13E)-tetranor-16-carboxy-LTE4 + CoA + H+  (peroxisome)
   Genes: ACOT7 or ACOT2 or ACOT1
   Evidence: PMID 11673457

Subsystem: Leukotriene metabolism